S1SBMLmodel (Benjamin-Reyes-S/MitoCore-curation-workflow): Exchange and demand reactions
Organism: Homo sapiens
71 reactions.

Boundary reactions, external, both ways: 2-Hydroxybutanoic acid; Acetate; Acetoacetate; 2-Oxoglutarate; beta-Alanine; L-Alanine; L-Arginine; N-(L-Arginino)succinate; L-Asparagine; L-Aspartate; (R)-3-Hydroxybutanoate; Bilirubin; Biomass; Butanoic acid; Choline; Citrate; L-Citrulline; CO; CO2; Creatine; Cyanide ion; L-Cysteine; Ethanol; Fe2; Formate; Fumarate; D-Glucose; L-Glutamine; L-Glutamate; Glycine; Glycerol; H; H2O; Hydrogen sulfide; HCO3-; Hexadecanoic acid; L-Histidine; Isocitrate; L-Isoleucine; (S)-Lactate; L-Leucine; L-Lysine; (S)-Malate; 3-Mercaptolactate; L-Methionine; NAD; NADH; Ammonia; Nitric oxide; Oxygen; Oxaloacetate; Phosphatidylcholine; Phosphocreatine; Phosphatidylethanolamine; L-Phenylalanine; Orthophosphate; Propanoate; L-Proline; Phosphatidylserine; L-Serine; Sulfite; Succinate; Thiocyanate; L-Threonine; L-Tryptophan; Thiosulfate; L-Tyrosine; Urea; L-Valine; Folate.
Boundary reactions, cytosol, leaves the system: Orotate.